Cardiolipin Biosynthesis CL(8:0/12:0/i-17:0/i-22:0) (SMP0305347)

Organism: Mus musculus
Category: Metabolite Pathway / Metabolic

Description
Cardiolipin (CL) is an important component of the inner mitochondrial membrane where it constitutes about 20% of the total lipid composition. It is essential for the optimal function of numerous enzymes that are involved in mitochondrial energy metabolism (Wikipedia). Cardiolipin biosynthesis occurs mainly in the mitochondria, but there also exists an alternative synthesis route for CDP-diacylglycerol that takes place in the endoplasmic reticulum. This second route may supplement this pathway. All membrane-localized enzymes are coloured dark green in the image. First, dihydroxyacetone phosphate (or glycerone phosphate) from glycolysis is used by the cytosolic enzyme glycerol-3-phosphate dehydrogenase [NAD(+)] to synthesize sn-glycerol 3-phosphate. Second, the mitochondrial outer membrane enzyme glycerol-3-phosphate acyltransferase esterifies an acyl-group to the sn-1 position of sn-glycerol 3-phosphate to form 1-acyl-sn-glycerol 3-phosphate (lysophosphatidic acid or LPA). Third, the enzyme 1-acyl-sn-glycerol-3-phosphate acyltransferase converts LPA into phosphatidic acid (PA or 1,2-diacyl-sn-glycerol 3-phosphate) by esterifying an acyl-group to the sn-2 position of the glycerol backbone. PA is then transferred to the inner mitochondrial membrane to continue cardiolipin synthesis. Fourth, magnesium-dependent phosphatidate cytidylyltransferase catalyzes the conversion of PA into CDP-diacylglycerol. Fifth, CDP-diacylglycerol--glycerol-3-phosphate 3-phosphatidyltransferase synthesizes phosphatidylglycerophosphate (PGP). Sixth, phosphatidylglycerophosphatase and protein-tyrosine phosphatase dephosphorylates PGP to form phosphatidylglycerol (PG). Last, cardiolipin synthase catalyzes the synthesis of cardiolipin by transferring a phosphatidyl group from a second CDP-diacylglycerol to PG. It requires a divalent metal cation cofactor.

Proteins
Glycerol-3-phosphate dehydrogenase [NAD(+)], cytoplasmic (Gpd1, P13707); Glycerol-3-phosphate dehydrogenase [NAD(+)], cytoplasmic (Gpd1, Q5DTS5); 1-Acyl-sn-glycerol-3-phosphate acyltransferase epsilon (Agpat5, Q9D1E8); 1-acyl-sn-glycerol-3-phosphate acyltransferase epsilon (Agpat5, Q8CGN6); Phosphatidate cytidylyltransferase 2 (Cds2, Q99L43); Phosphatidate cytidylyltransferase 2 (Cds2, Q6NSU1); CDP-diacylglycerol--glycerol-3-phosphate 3-phosphatidyltransferase, mitochondrial (Pgs1, Q8BHF7); CDP-diacylglycerol--glycerol-3-phosphate 3-phosphatidyltransferase, mitochondrial (Pgs1, Q8R4R7); Phosphatidylglycerophosphatase and protein-tyrosine phosphatase 1 (Ptpmt1, Q66GT5); Phosphatidylglycerophosphatase and protein-tyrosine phosphatase 1 (Ptpmt1, Q9D622); Glycerol-3-phosphate acyltransferase; Cardiolipin synthase

Genes in the diagram
Gpam, Crls1

Metabolites
CDP-DG(i-17:0/i-22:0); Coenzyme A; Cytidine monophosphate; Cytidine triphosphate; Dihydroxyacetone phosphate; Glycerol 3-phosphate; Hydrogen Ion; Lauroyl-CoA; LysoPA(8:0/0:0); NAD; NADH; Octanoyl-CoA; PA(8:0/12:0); PG(16:0/16:0); Phosphate; Pyrophosphate; Water

Reactions among these elements
1. Dihydroxyacetone phosphate + NADH => Glycerol 3-phosphate + NAD; enzyme: Glycerol-3-phosphate dehydrogenase [NAD(+)], cytoplasmic (Gpd1)
2. Octanoyl-CoA + Glycerol 3-phosphate => Coenzyme A + LysoPA(8:0/0:0); enzyme: Glycerol-3-phosphate acyltransferase (Gpam)
3. LysoPA(8:0/0:0) + Lauroyl-CoA => Coenzyme A + PA(8:0/12:0); enzyme: 1-Acyl-sn-glycerol-3-phosphate acyltransferase epsilon

References
PMID 3027100, PMID 3755721, PMID 3015943, PMID 1721057, PMID 16682971, PMID 16141072